Sphingomonas_phyllosphaerae_5_2_SEED_model (roschlec/phdproject): Aminobenzoate degradation
Organism: Sphingomonas phyllosphaerae
3 reactions and 12 genes.
The model file names no subsystems; reactions are grouped by the subsystem or pathway that their identifiers have in BiGG, VMH, KEGG or MetaCyc, so a group may be only a fragment of its pathway.

reaction | equation | compartment | EC | gene rule | PMID
rxn03869_c0: Acylamide aminohydrolase | H2O + Benzamide -> NH3 + Benzoate | cytosol_0 | 3.5.1.4 | fig|6666666.260994.peg.1773 | -
rxn02166_c0: 4-Nitrophenyl phosphate phosphohydrolase | H2O + 4-Nitrophenyl phosphate -> Phosphate + PNP | cytosol_0 | 3.1.3.1, 3.1.3.2, 3.1.3.41 | fig|6666666.260994.peg.876 or fig|6666666.260994.peg.548 or fig|6666666.260994.peg.3539 or fig|6666666.260994.peg.277 or fig|6666666.260994.peg.897 or fig|6666666.260994.peg.3599 or fig|6666666.260994.peg.677 or fig|6666666.260994.peg.373 | -
rxn00921_c0: 4 hydroxybenzoate carboxy lyase phenol forming | H+ + 4-Hydroxybenzoate <-> CO2 + Phenol | cytosol_0 | 4.1.1.61 | fig|6666666.260994.peg.1814 or fig|6666666.260994.peg.895 or fig|6666666.260994.peg.2375 | -

Genes: fig|6666666.260994.peg.1773, fig|6666666.260994.peg.876, fig|6666666.260994.peg.548, fig|6666666.260994.peg.3539, fig|6666666.260994.peg.277, fig|6666666.260994.peg.897, fig|6666666.260994.peg.3599, fig|6666666.260994.peg.677, fig|6666666.260994.peg.373, fig|6666666.260994.peg.1814, fig|6666666.260994.peg.895, fig|6666666.260994.peg.2375